Glutathione metabolism in Selenomonas ruminantium subsp ruminantium ATCC 12561
Subsystem of AGORA2 Selenomonas ruminantium subsp ruminantium ATCC 12561, a genome-scale metabolic model of Selenomonas ruminantium subsp ruminantium ATCC 12561, version 2.01. It holds 4 reactions and 3 genes.

1. Alanyl Aminopeptidase (Cys-Gly) (AMPTASECG), EC 3.4.11.1, 3.4.11.2, 3.4.11.23, 3.4.13.-, 3.4.13.18
   L-cysteinylglycine + Water → L-cysteine + Glycine  (cytosol)
   Genes: G598_RS0103730 or G598_RS0105130 or G598_RS0106655

2. Gamma-Glutamylcysteine Synthetase (GLUCYS), EC 6.3.2.2
   ATP + L-cysteine + L-glutamate → ADP + gamma-L-Glutamyl-L-cysteine + proton + hydrogenphosphate  (cytosol)

3. Glutathione Synthetase (GTHS), EC 6.3.2.3
   ATP + gamma-L-Glutamyl-L-cysteine + Glycine → ADP + Reduced glutathione + proton + hydrogenphosphate  (cytosol)

4. Gamma-glutamyltransferase (GGTA), EC 2.3.2.2
   L-cysteinylglycine + L-glutamate → Reduced glutathione + Water  (cytosol)